One subsystem of Lactobacillus plantarum strain Nizo2257 (Tjmoutinho/Lactobacillus), a genome-scale metabolic model of Lactiplantibacillus plantarum: 7 reactions and 4 genes.
The model file names no subsystems; reactions are grouped by the subsystem or pathway that their identifiers have in BiGG, VMH, KEGG or MetaCyc, so a group may be only a fragment of its pathway.

1. D-erythrose 4-phosphate:NAD+ oxidoreductase, EC 1.2.1.72
   H2O + NAD + D-Erythrose4-phosphate => NADH + 2 H+ + 4-Phosphoerythronate  (cytosol)
   Genes: 1590_._232_._peg_._1093

2. ATP:pyridoxal 5'-phosphotransferase, EC 2.7.1.35
   ATP + Pyridoxal <=> ADP + Pyridoxal phosphate + H+  (cytosol)
   Genes: 1590_._232_._peg_._1466

3. O-Phospho-4-hydroxy-L-threonine phospho-lyase (adding water), EC 4.2.3.1
   H2O + 4-(Phosphonooxy)-threonine => Phosphate + 4-Hydroxy-L-threonine  (cytosol)
   Genes: 1590_._232_._peg_._2193

4. ATP:pyridoxine 5'-phosphotransferase, EC 2.7.1.-, 2.7.1.35
   ATP + Pyridoxol <=> ADP + H+ + Pyridoxine phosphate  (cytosol)
   Genes: 1590_._232_._peg_._1466

5. ATP:pyridoxal 5'-phosphotransferase, EC 2.7.1.35
   ATP + PM <=> ADP + H+ + Pyridoxamine phosphate  (cytosol)
   Genes: 1590_._232_._peg_._1466

6. O-Phospho-4-hydroxy-L-threonine:2-oxoglutarate aminotransferase, EC 2.6.1.52
   2-Oxoglutarate + 4-(Phosphonooxy)-threonine <=> L-Glutamate + 2-Oxo-3-hydroxy-4-phosphobutanoate  (cytosol)
   Genes: 1590_._232_._peg_._1611

7. Pyridoxal 5-phosphate synthase
   L-Glutamine + Glyceraldehyde3-phosphate + D-Ribulose5-phosphate => 3 H2O + Phosphate + Pyridoxal phosphate + L-Glutamate + H+  (cytosol)

Genes: 1590_._232_._peg_._1093, 1590_._232_._peg_._1466, 1590_._232_._peg_._2193, 1590_._232_._peg_._1611

Subsystem: Vitamin B6 metabolism